1095685.4 (emmamglass/PATHGENN): Vitamin B6 metabolism
Organism: Neisseria meningitidis M7124
9 reactions and 7 genes.
The model file names no subsystems; reactions are grouped by the subsystem or pathway that their identifiers have in BiGG, VMH, KEGG or MetaCyc, so a group may be only a fragment of its pathway.
The model names genes by KEGG entries, such as nmp:NMBB_1506. These are probably homologs, not this organism's own genes.

1. 1.4.3.5 (Plastidal) (rxn31960_c)
   Pyridoxamine phosphate + H2O + O2 -> NH3 + Pyridoxal phosphate + H2O2  (cytosol)
   Genes: nmp:NMBB_1506 or mass:CR152_11255

2. Pyridoxine:oxygen oxidoreductase (deaminating) (rxn01252_c), EC 1.1.3.12, 1.4.3.5
   Pyridoxol + O2 -> Pyridoxal + H2O2  (cytosol)
   Genes: nmp:NMBB_1506 or mass:CR152_11255

3. Pyridoxamine:oxygen oxidoreductase (deaminating) (rxn01251_c), EC 1.4.3.5
   PM + H2O + O2 -> NH3 + H2O2 + Pyridoxal  (cytosol)
   Genes: nmp:NMBB_1506 or mass:CR152_11255

4. NAD-dependent threonine 4-phosphate dehydrogenase (rxn03951_c), EC 1.1.1.262
   4-(Phosphonooxy)-threonine + NAD <-> 2-Amino-3-oxo-4-phosphonooxybutyrate + NADH + H+  (cytosol)
   Genes: nmd:NMBG2136_0192

5. rxn05116 (rxn05116_c)
   H+ + 2-Amino-3-oxo-4-phosphonooxybutyrate -> CO2 + 3-Amino-2-oxopropyl phosphate  (cytosol)
   Genes: nmd:NMBG2136_0192

6. pyridoxine 5'-phosphate synthase (rxn04070_c), EC 2.6.99.2
   3-Amino-2-oxopropyl phosphate + 1-deoxy-D-xylulose5-phosphate -> 2 H2O + Phosphate + H+ + Pyridoxine phosphate  (cytosol)
   Genes: ctt:CtCNB1_0984 or nmm:NMBM01240149_1641

7. 1.4.3.5 (Plastidal) (rxn38693_c)
   Pyridoxine phosphate + O2 -> Pyridoxal phosphate + H2O2  (cytosol)
   Genes: nmp:NMBB_1506 or mass:CR152_11255

8. O-Phospho-4-hydroxy-L-threonine phospho-lyase (adding water) (rxn03446_c), EC 4.2.3.1
   H2O + 4-(Phosphonooxy)-threonine -> 4-Hydroxy-L-threonine + Phosphate  (cytosol)
   Genes: nmc:NMC1165

9. O-Phospho-4-hydroxy-L-threonine:2-oxoglutarate aminotransferase (rxn03445_c), EC 2.6.1.52
   4-(Phosphonooxy)-threonine + 2-Oxoglutarate <-> 2-Oxo-3-hydroxy-4-phosphobutanoate + L-Glutamate  (cytosol)
   Genes: nmi:NMO_1458

Genes: nmp:NMBB_1506, mass:CR152_11255, ctt:CtCNB1_0984, nmm:NMBM01240149_1641, nmd:NMBG2136_0192, nmc:NMC1165, nmi:NMO_1458